Prevotella_35 (cgj-tang/MAMBO_MCMC_run): Glycolysis / Gluconeogenesis
Organism: an organism or community that the file does not name
12 reactions and 12 genes.
The model file names no subsystems; reactions are grouped by the subsystem or pathway that their identifiers have in BiGG, VMH, KEGG or MetaCyc, so a group may be only a fragment of its pathway.

reaction | equation | compartment | EC | gene rule | PMID
rxn00459_c0: 2-Phospho-D-glycerate hydro-lyase | 2-Phospho-D-glycerate <=> H2O + Phosphoenolpyruvate | cytosol_0 | 4.2.1.11 | kb|g.2638.peg.1561 | -
rxn00148_c0: ATP:pyruvate O2-phosphotransferase | ATP + Pyruvate <=> ADP + Phosphoenolpyruvate | cytosol_0 | 2.7.1.40 | kb|g.2638.peg.2585 | -
rxn00704_c0: alpha-D-Glucose 1-phosphate 1,6-phosphomutase | Glucose-1-phosphate <=> D-glucose-6-phosphate | cytosol_0 | 5.4.2.2, 5.4.2.5 | kb|g.2638.peg.1376 | -
rxn01977_c0: alpha-D-Glucose 6-phosphate ketol-isomerase | D-glucose-6-phosphate <=> beta-D-Glucose 6-phosphate | cytosol_0 | 5.1.3.15, 5.3.1.9 | kb|g.2638.peg.2341 | -
rxn02380_c0: beta-D-Glucose 6-phosphate ketol-isomerase | beta-D-Glucose 6-phosphate <=> D-fructose-6-phosphate | cytosol_0 | 5.3.1.9 | kb|g.2638.peg.2341 | -
rxn01169_c0: ATP:D-glucose 6-phosphotransferase | ATP + beta-D-Glucose <=> ADP + beta-D-Glucose 6-phosphate | cytosol_0 | 2.7.1.1, 2.7.1.2 | kb|g.2638.peg.1073 | -
rxn01171_c0: alpha-D-Glucose 1-epimerase | D-Glucose <=> beta-D-Glucose | cytosol_0 | 5.1.3.3 | (kb|g.2638.peg.2536) or (kb|g.2638.peg.763) | -
rxn00781_c0: D-Glyceraldehyde-3-phosphate:NAD+ oxidoreductase(phosphorylating) | NAD + Phosphate + Glyceraldehyde3-phosphate <=> NADH + 1,3-Bisphospho-D-glycerate | cytosol_0 | 1.2.1.12, 1.2.1.59 | kb|g.2638.peg.1137 | -
rxn01100_c0: ATP:3-phospho-D-glycerate 1-phosphotransferase | ATP + H+ + 3-Phosphoglycerate <=> ADP + 1,3-Bisphospho-D-glycerate | cytosol_0 | 2.7.2.3 | kb|g.2638.peg.2203 | -
rxn01106_c0: 2-Phospho-D-glycerate 2,3-phosphomutase | 2-Phospho-D-glycerate <=> 3-Phosphoglycerate | cytosol_0 | 5.4.2.1, 5.4.2.11, 5.4.2.12 | kb|g.2638.peg.243 | -
rxn00247_c0: ATP:oxaloacetate carboxy-lyase (transphosphorylating) | ATP + Oxaloacetate + H+ => ADP + CO2 + Phosphoenolpyruvate | cytosol_0 | 4.1.1.49 | kb|g.2638.peg.803 | -
rxn00747_c0: D-Glyceraldehyde-3-phosphate ketol-isomerase | Glyceraldehyde3-phosphate <=> Glycerone-phosphate | cytosol_0 | 5.3.1.1 | kb|g.2638.peg.1117 | -